SRR9275310.asm1 (Gibbons-Lab/2021_microbiome_course_data): Redox Metabolism
Organism: an organism or community that the file does not name
7 reactions and 7 genes.
The model file names no subsystems; reactions are grouped by the subsystem or pathway that their identifiers have in BiGG, VMH, KEGG or MetaCyc, so a group may be only a fragment of its pathway.

reaction | equation | compartment | EC | gene rule | PMID
Aldehyde dehydrogenase  formaldehyde  NAD | Formaldehyde + H2O + NAD+ → Formate + 2 H+ + NADH | cytosol | 1.2.1.46 | k141_58_129 or k141_610_12 | -
CYTBD2 | 2 H+ [cytosol] + Menaquinol 8 [cytosol] + 0.5 O2 [cytosol] → H2O [cytosol] + 2 H+ [extracellular space] + Menaquinone 8 [cytosol] | several | - | k141_1774_12 | -
MYCTR | 2 Mycothiol (reduced) + NADP+ ⇌ H+ + Mycothiol (oxidized - dimer) + NADPH | cytosol | - | k141_1103_3 | -
MYCTR2 | Oxidized glutathione + 2 Mycothiol (reduced) → 2 Reduced glutathione + Mycothiol (oxidized - dimer) | cytosol | - | k141_1103_3 | -
Nitronate Monooxygenase | Ethanolamine + Reduced FMN + O2 → Acetaldehyde + FMN C17H19N4O9P + Nitrite + 6 H+ | cytosol | - | k141_1778_17 or k141_570_1 | -
CMCBTFL | Carboxymycobactin T (R=8 carbon, final carbon is carboxyl group) [cytosol] + Iron (Fe3+) [extracellular space] → Iron(III) chelated carboxymycobactin T (R=8 carbon, final carbon is carboxyl group) [cytosol] | several | - | k141_756_48 | -
CMCBTFU | Iron(III) chelated carboxymycobactin T (R=8 carbon, final carbon is carboxyl group) → Carboxymycobactin T (R=8 carbon, final carbon is carboxyl group) + Iron (Fe3+) + H+ | cytosol | - | k141_756_48 | -